Generated by homology with MetaCyc database (JunGeng/Microbiota-D3): TCA cycle IV (2-oxoglutarate decarboxylase)
Organism: Lachnospiraceae bacterium
3 reactions and 3 genes.

1. fumarase;fumarate hydratase;fumarase C;fumarase A;fumarase B (FUMHYDR-RXN), EC 4.2.1.2
   (S)-malate <-> fumarate + H2O  (system)
   Genes: WP_009256244.1

2. citrate synthase (CITSYN-RXN), EC 2.3.3.16, 2.3.3.1
   acetyl-CoA + oxaloacetate + H2O -> citrate + CoA + H+  (system)
   Genes: WP_009252287.1

3. isocitrate dehydrogenase;NADP-dependent isocitrate dehydrogenase;NADP+-dependent isocitrate dehydrogenase (ISOCITDEH-RXN), EC 1.1.1.42
   NADP+ + D-threo-isocitrate <-> 2-oxoglutarate + CO2 + NADPH  (system)
   Genes: WP_009252842.1